Cardiolipin Biosynthesis CL(10:0/a-13:0/15:0/i-15:0) (SMP0179201, PW180893)

Organism: Homo sapiens
Category: Metabolic

Description
Cardiolipin (CL) is an important component of the inner mitochondrial membrane where it constitutes about 20% of the total lipid composition. It is essential for the optimal function of numerous enzymes that are involved in mitochondrial energy metabolism (Wikipedia). Cardiolipin biosynthesis occurs mainly in the mitochondria, but there also exists an alternative synthesis route for CDP-diacylglycerol that takes place in the endoplasmic reticulum. This second route may supplement this pathway. All membrane-localized enzymes are coloured dark green in the image. First, dihydroxyacetone phosphate (or glycerone phosphate) from glycolysis is used by the cytosolic enzyme glycerol-3-phosphate dehydrogenase [NAD(+)] to synthesize sn-glycerol 3-phosphate. Second, the mitochondrial outer membrane enzyme glycerol-3-phosphate acyltransferase esterifies an acyl-group to the sn-1 position of sn-glycerol 3-phosphate to form 1-acyl-sn-glycerol 3-phosphate (lysophosphatidic acid or LPA). Third, the enzyme 1-acyl-sn-glycerol-3-phosphate acyltransferase converts LPA into phosphatidic acid (PA or 1,2-diacyl-sn-glycerol 3-phosphate) by esterifying an acyl-group to the sn-2 position of the glycerol backbone. PA is then transferred to the inner mitochondrial membrane to continue cardiolipin synthesis. Fourth, magnesium-dependent phosphatidate cytidylyltransferase catalyzes the conversion of PA into CDP-diacylglycerol. Fifth, CDP-diacylglycerol--glycerol-3-phosphate 3-phosphatidyltransferase synthesizes phosphatidylglycerophosphate (PGP). Sixth, phosphatidylglycerophosphatase and protein-tyrosine phosphatase dephosphorylates PGP to form phosphatidylglycerol (PG). Last, cardiolipin synthase catalyzes the synthesis of cardiolipin by transferring a phosphatidyl group from a second CDP-diacylglycerol to PG. It requires a divalent metal cation cofactor.

Proteins
Glycerol-3-phosphate dehydrogenase [NAD(+)], cytoplasmic (GPD1, P21695); 1-Acyl-sn-glycerol-3-phosphate acyltransferase epsilon (AGPAT5, Q9NUQ2); Phosphatidate cytidylyltransferase 2 (CDS2, O95674); CDP-diacylglycerol--glycerol-3-phosphate 3-phosphatidyltransferase, mitochondrial (PGS1, Q32NB8); Phosphatidylglycerophosphatase and protein-tyrosine phosphatase 1 (PTPMT1, Q8WUK0); Cardiolipin synthase (CRLS1, Q9UJA2); Glycerol-3-phosphate acyltransferase

Genes in the diagram
GPAM

Metabolites
Anteisotridecanoyl-CoA; Coenzyme A; Cytidine monophosphate; Cytidine triphosphate; Decanoyl-CoA; Dihydroxyacetone phosphate; Glycerol 3-phosphate; Hydrogen Ion; LysoPA(10:0/0:0); NAD; NADH; PA(10:0/a-13:0); PG(16:0/16:0); Phosphate; Pyrophosphate; Water

Reactions among these elements
1. Dihydroxyacetone phosphate + NADH => Glycerol 3-phosphate + NAD; enzyme: Glycerol-3-phosphate dehydrogenase [NAD(+)], cytoplasmic (GPD1)
2. Decanoyl-CoA + Glycerol 3-phosphate => Coenzyme A + LysoPA(10:0/0:0); enzyme: Glycerol-3-phosphate acyltransferase (GPAM), glycerol-3-phosphate acyltransferase
3. LysoPA(10:0/0:0) + Anteisotridecanoyl-CoA => Coenzyme A + PA(10:0/a-13:0); enzyme: 1-Acyl-sn-glycerol-3-phosphate acyltransferase epsilon

References
PMID 16678169, PMID 21173190, PMID 22409430, PMID 16460752, PMID 24549054, PMID 7772607, PMID 14702039, PMID 17974005